AGORA2 Lactobacillus paracasei subsp paracasei 8700 2: Ubiquinone and other terpenoid-quinone biosynthesis
Organism: Lactobacillus paracasei subsp paracasei 8700 2
5 reactions and 6 genes.
Reactions are grouped by the subsystem they have in other AGORA2 strains.

- 1,4-Dihydroxy-2-naphthoyl-CoA + H2O → CoA + 1,4-Dihydroxy-2-naphthoate + H+ in the cytoplasm. 1,4-dihydroxy-2-naphthoyl-CoA hydrolase, encoded by 537973.8.2617.peg.
- 1,4-Dihydroxy-2-naphthoate + all-trans-Octaprenyl diphosphate → 2-Demethylmenaquinone 8 + CO2 + H+ + Diphosphate in the cytoplasm. 1,4-dihydroxy-2-naphthoate octaprenyltransferase, encoded by 537973.8.2172.peg or 537973.8.2296.peg or 537973.8.2297.peg.
- 2-Demethylmenaquinone 8 + S-Adenosyl-L-methionine ⇌ S-Adenosyl-L-homocysteine + H+ + Menaquinone 8 in the cytoplasm. S-adenosylmethione:2-demthylmenaquinone methyltransferase (menaquinone 8), encoded by 537973.8.peg.2488. MetaNetX MNXR68360.
- S-Adenosyl-L-methionine + Demethylphylloquinone ⇌ S-Adenosyl-L-homocysteine + H+ + phylloquinone in the cytoplasm. 2-heptaprenyl-1,4-naphthoquinone methyltransferase (EC 2.1.1.163) (EC 2.1.1.-), encoded by 537973.8.peg.2488. MetaNetX MNXR74897.
- 2-Succinyl-6-hydroxy-2,4-cyclohexadiene-1-carboxylate → H2O + o-Succinylbenzoate in the cytoplasm. O-succinylbenzoate-CoA synthase (EC 4.2.1.-), encoded by 537973.8.2487.peg. MetaNetX MNXR4945.

Genes: 537973.8.peg.2488, 537973.8.2172.peg, 537973.8.2296.peg, 537973.8.2297.peg, 537973.8.2617.peg, 537973.8.2487.peg